Flavonoid, isoflavonoid, and polyphenol metabolism in Streptococcus agalactiae GB00012
Subsystem of AGORA2 Streptococcus agalactiae GB00012, a genome-scale metabolic model of Streptococcus agalactiae GB00012, version 2.01. It holds 16 reactions and 12 genes.

1. S-Adenosyl-L-methionine:zymosterol C-methyltransferase
   S-Adenosyl-L-methionine + zymosterol <-> S-Adenosyl-L-homocysteine + Fecosterol + proton  (cytosol)
   Genes: WP_000158597.1 or SAG0302_RS112970

2. S-Adenosyl-L-methionine: Cycloartenol Methyltransferase
   S-Adenosyl-L-methionine + Cycloartenol <-> 24-Methylenecycloartanol + S-Adenosyl-L-homocysteine + proton  (cytosol)
   Genes: SAG0302_RS112970 or WP_000158597.1

3. S-Adenosyl-L-methionine:5,7,4-trihydroxyflavone 4-O-methyltransferase
   S-Adenosyl-L-methionine + Apigenin <-> Acacetin + S-Adenosyl-L-homocysteine + proton  (cytosol)
   Genes: SAG0302_RS115035 or WP_000244914.1

4. hydroxycinnamoyl-CoA:anthocyanidin 3,5-diglucoside 5-O-glucoside-6-O-hydroxycinnamoyltransferase
   Caffeoyl-CoA + Pelargonidin 3,5-di-beta-D-glucoside <-> Coenzyme A + proton + Pelargonidin 3-glucoside 5-caffeoylglucoside  (cytosol)
   Genes: SAG0302_RS114015

5. hydroxycinnamoyl-CoA:anthocyanidin 3,5-diglucoside 5-O-glucoside-6-O-hydroxycinnamoyltransferase
   Caffeoyl-CoA + Delphinidin 3,5-diglucoside <-> Coenzyme A + Delphinidin 3-glucoside 5-caffoyl-glucoside + proton  (cytosol)
   Genes: SAG0302_RS114015

6. hydroxycinnamoyl-CoA:anthocyanidin 3,5-diglucoside 5-O-glucoside-6-O-hydroxycinnamoyltransferase
   4-coumaroyl-CoA(4-) + Pelargonidin 3,5-di-beta-D-glucoside <-> Pelargonidin 3-O-beta-D-glucoside 5-O-(6-coumaroyl-beta-D-glucoside) + Coenzyme A  (cytosol)
   Genes: SAG0302_RS114015

7. hydroxycinnamoyl-CoA:anthocyanidin 3,5-diglucoside 5-O-glucoside-6-O-hydroxycinnamoyltransferase
   4-coumaroyl-CoA(4-) + Delphinidin 3,5-diglucoside <-> Delphinidin 3-O-beta-D-glucoside 5-O-(6-coumaroyl-beta-D-glucoside) + Coenzyme A  (cytosol)
   Genes: SAG0302_RS114015

8. hydroxycinnamoyl-CoA:anthocyanidin 3,5-diglucoside 5-O-glucoside-6-O-hydroxycinnamoyltransferase
   Caffeoyl-CoA + Cyanin <-> Cyanidin 3-glucoside 5-caffeoylglucoside + Coenzyme A + proton  (cytosol)
   Genes: SAG0302_RS114015

9. hydroxycinnamoyl-CoA:anthocyanidin 3,5-diglucoside 5-O-glucoside-6-O-hydroxycinnamoyltransferase
   4-coumaroyl-CoA(4-) + Cyanin <-> Cyanidin 3-O-beta-D-glucoside 5-O-(6-coumaroyl-beta-D-glucoside) + Coenzyme A  (cytosol)
   Genes: SAG0302_RS114015

10. (R)-mandelate:NAD+ 2-oxidoreductase
   Nicotinamide adenine dinucleotide + (R)-Mandelate <-> Benzoylformate + proton + Nicotinamide adenine dinucleotide - reduced  (cytosol)
   Genes: SAG0302_RS112155 or WP_000542448.1

11. (R)-(+)-Citronellal:NAD+ Oxidoreductase
   Water + Nicotinamide adenine dinucleotide + (R)-(+)-Citronellal <-> Citronellate + 2 proton + Nicotinamide adenine dinucleotide - reduced  (cytosol)
   Genes: WP_000542448.1 or SAG0302_RS112155

12. (S)-(-)-Citronellal:NAD+ Oxidoreductase
   Water + Nicotinamide adenine dinucleotide + (S)-3,7-Dimethyloct-6-enal <-> Citronellate + 2 proton + Nicotinamide adenine dinucleotide - reduced  (cytosol)
   Genes: WP_000542448.1 or SAG0302_RS112155

13. thiomorpholine-3-carboxylate:NADP+ 5,6-oxidoreductase
   Nicotinamide adenine dinucleotide phosphate + Thiomorpholine 3-carboxylate <-> 3,4-Dehydrothiomorpholine-3-carboxylate + proton + Nicotinamide adenine dinucleotide phosphate - reduced  (cytosol)
   Genes: WP_000673645.1 or QOR44_RS05405 [WP_000766628.1]

14. thiomorpholine-3-carboxylate:NAD+ 5,6-oxidoreductase
   Nicotinamide adenine dinucleotide + Thiomorpholine 3-carboxylate <-> 3,4-Dehydrothiomorpholine-3-carboxylate + proton + Nicotinamide adenine dinucleotide - reduced  (cytosol)
   Genes: QOR44_RS05405 [WP_000766628.1] or WP_000673645.1

15. violaxanthin-neoxanthin isomerase (epoxide-opening)
   Violaxanthin <-> Neoxanthin  (cytosol)
   Genes: WP_000049272.1 or WP_000675284.1 or SAG0302_RS119950

16. violaxanthin-neoxanthin isomerase (epoxide-opening)
   9-cis-Neoxanthin <-> 9-cis-Violaxanthin  (cytosol)
   Genes: SAG0302_RS119950 or WP_000675284.1 or WP_000049272.1

Genes: WP_000158597.1, SAG0302_RS112970, SAG0302_RS114015, SAG0302_RS112155, WP_000542448.1, SAG0302_RS115035, WP_000244914.1, WP_000673645.1, QOR44_RS05405, WP_000049272.1, WP_000675284.1, SAG0302_RS119950